AGORA2 Lachnospiraceae bacterium sp 5 1 63FAA: Pentose phosphate pathway
Organism: Lachnospiraceae bacterium sp 5 1 63FAA
19 reactions and 36 genes.
Reactions are grouped by the subsystem they have in other AGORA2 strains.

- ATP + 2-deoxy-D-ribose → 2-deoxy-D-ribose 5-phosphate(2-) + ADP + H+ in the cytoplasm. Deoxyribokinase (EC 2.7.1.15), encoded by 658089.3.peg.1006 or 658089.3.peg.1118 or 658089.3.peg.1624. Rhea 30874; KEGG R02750; MetaNetX MNXR97781.
- 2-deoxy-D-ribose 5-phosphate(2-) ⇌ Acetaldehyde + Glyceraldehyde 3-phosphate in the cytoplasm. 2-Deoxy-D-ribose-5-phosphate acetaldehyde-lyase (EC 4.1.2.4), encoded by 658089.3.peg.1005 or 658089.3.peg.2032. MetaNetX MNXR50871.
- 2-Dehydro-3-deoxy-D-gluconate 6-phosphate ⇌ Glyceraldehyde 3-phosphate + Pyruvate in the cytoplasm. 2-dehydro-3-deoxy-D-gluconate-6-phosphate (EC 4.1.2.14), encoded by 658089.3.533_1.peg. MetaNetX MNXR55318.
- Glyceraldehyde 3-phosphate + Sedoheptulose 7-phosphate ⇌ D-Erythrose 4-phosphate + D-Fructose 6-phosphate in the cytoplasm. Transaldolase (EC 2.2.1.2), encoded by 658089.3.2026_41.peg. KEGG R01827; MetaNetX MNXR104715.
- Sedoheptulose 1,7-bisphosphate ⇌ Dihydroxyacetone phosphate + D-Erythrose 4-phosphate in the cytoplasm. Sedoheptulose 1,7-bisphosphate D-glyceraldehyde-3-phosphate-lyase (EC 4.1.2.13), encoded by 658089.3.peg.1008 or 658089.3.peg.1307 or 658089.3.peg.1360 or 658089.3.peg.1385 or 658089.3.peg.1963 or 658089.3.peg.2156 or 658089.3.peg.491 or 658089.3.peg.515. MetaNetX MNXR2186.
- D-Erythrose 4-phosphate + D-xylulose 5-phosphate(2-) ⇌ D-Fructose 6-phosphate + Glyceraldehyde 3-phosphate in the cytoplasm. Transketolase (EC 2.2.1.1), encoded by 658089.3.2024_43.peg or 658089.3.2025_44.peg or 658089.3.2535_43.peg or 658089.3.2536_44.peg. KEGG R01830; MetaNetX MNXR104869.
- alpha-D-Ribose 5-phosphate + D-xylulose 5-phosphate(2-) ⇌ Glyceraldehyde 3-phosphate + Sedoheptulose 7-phosphate in the cytoplasm. Transketolase (EC 2.2.1.1), encoded by 658089.3.2024_43.peg or 658089.3.2025_44.peg or 658089.3.2535_43.peg or 658089.3.2536_44.peg. MetaNetX MNXR104868.
- ATP + Sedoheptulose 7-phosphate → ADP + H+ + Sedoheptulose 1,7-bisphosphate in the cytoplasm. ATPSedoheptulose 7-phosphate 1-phosphotransferase (EC 2.7.1.11), encoded by 658089.3.peg.1363 or 658089.3.peg.2935 or 658089.3.peg.890. MetaNetX MNXR4174.
- 2-Deoxy-D-ribose 1-phosphate ⇌ 2-deoxy-D-ribose 5-phosphate(2-) in the cytoplasm. 2-Deoxy-D-Ribose 1-Phosphate 1, 5-Phosphomutase Ec:5.4.2.7, encoded by 658089.3.peg.1777. MetaNetX MNXR4396.
- D-gluconate → 2-Dehydro-3-deoxy-D-gluconate + H2O in the cytoplasm. Gluconate dehydratase (EC 4.2.1.39), encoded by 658089.3.peg.534. MetaNetX MNXR7637.
- 6-Phospho-D-gluconate + NADP+ → CO2 + NADPH + D-ribulose 5-phosphate(2-) in the cytoplasm. Phosphogluconate Dehydrogenase (EC 1.1.1.351, 1.1.1.44), encoded by 658089.3.1382_18.peg. Rhea 10119; KEGG R01528; MetaNetX MNXR100389.
- D-ribulose 5-phosphate(2-) ⇌ D-xylulose 5-phosphate(2-) in the cytoplasm. Ribulose 5-Phosphate 3-Epimerase (EC 5.1.3.1), encoded by 658089.3.peg.2179 or 658089.3.peg.474. KEGG R01529; MetaNetX MNXR104083.
- alpha-D-Ribose 5-phosphate ⇌ D-ribulose 5-phosphate(2-) in the cytoplasm. Ribose-5-Phosphate Isomerase (EC 5.3.1.6), encoded by 658089.3.1102_40.peg or 658089.3.1967_40.peg or 658089.3.2149_40.peg or 658089.3.897_39.peg. MetaNetX MNXR104084.
- alpha-D-Ribose 1-phosphate ⇌ alpha-D-Ribose 5-phosphate in the cytoplasm. Phosphopentomutase (EC 5.4.2.-, 5.4.2.2, 5.4.2.7), encoded by 658089.3.peg.1777. MetaNetX MNXR103115.
- ATP + alpha-D-Ribose 5-phosphate ⇌ AMP + H+ + 5-Phospho-alpha-D-ribose 1-diphosphate in the cytoplasm. Phosphoribosylpyrophosphate Synthetase (EC 2.7.6.1), encoded by 658089.3.peg.2715. MetaNetX MNXR103215.
- ATP + D-ribose → ADP + H+ + alpha-D-Ribose 5-phosphate in the cytoplasm. Ribokinase (EC 2.7.1.15), encoded by 658089.3.peg.1006 or 658089.3.peg.1118 or 658089.3.peg.1624. MetaNetX MNXR103431.
- ATP + D-ribulose → ADP + H+ + D-ribulose 5-phosphate(2-) in the cytoplasm. D-Ribulokinase (EC 2.7.1.47), encoded by 658089.3.peg.205.
- ATP + L-Ribulose → ADP + H+ + L-Ribulose 5-phosphate in the cytoplasm. L-ribulokinase (L-ribulose) (EC 2.7.1.16), encoded by 658089.3.peg.205. MetaNetX MNXR5448.
- ATP + D-xylulose → ADP + H+ + D-xylulose 5-phosphate(2-) in the cytoplasm. Xylulokinase (EC 2.7.1.17), encoded by 658089.3.peg.1233 or 658089.3.peg.1662 or 658089.3.peg.464. KEGG R01639; MetaNetX MNXR105255.